KBase model GCF_000746645.1: Pentose and glucuronate interconversions
Organism: Acinetobacter baumannii
4 reactions and 7 genes.
The model file names no subsystems; reactions are grouped by the subsystem or pathway that their identifiers have in BiGG, VMH, KEGG or MetaCyc, so a group may be only a fragment of its pathway.

reaction | equation | compartment | EC | gene rule | PMID
UTP:alpha-D-glucose-1-phosphate uridylyltransferase | UTP + Glucose-1-phosphate <-> PPi + UDP-glucose | cytosol | 2.7.7.9 | IX87_RS14610 | -
D-Xylonate hydro-lyase | D-Xylonate -> H2O + 2-Dehydro-3-deoxy-D-xylonate | cytosol | 4.2.1.82 | IX87_RS20040 | -
2,5-dioxopentanoate:NADP+ 5-oxidoreductase | H2O + NADP + 2,5-Dioxopentanoate -> NADPH + 2-Oxoglutarate + 2 H+ | cytosol | 1.2.1.26, 1.2.1.3 | IX87_RS20270 and IX87_RS20045 and IX87_RS03690 and IX87_RS05215 | -
L-Arabitol:NADP+ 1-oxidoreductase | NADP + L-Lyxitol <-> NADPH + H+ + L-Arabinose | cytosol | 1.1.1.21 | IX87_RS19545 | -

Genes: IX87_RS14610, IX87_RS20040, IX87_RS20270, IX87_RS20045, IX87_RS03690, IX87_RS05215, IX87_RS19545